AGORA2 Helicobacter pylori BM013A, a genome-scale metabolic model of Helicobacter pylori BM013A: subsystems with one or two reactions
Reactions are grouped by the subsystem they have in other AGORA2 strains.

Benzoate degradation
1. 4-oxalocrotonate tautomerase, EC 5.3.2.6
   2-Hydroxymuconate <-> 4-Oxalocrotonate  (cytoplasm)
   Genes: Helicobacter_pylori_BM013A__.RAST.CDS.871

Nucleotide salvage pathway
1. Adenine Phosphoribosyltransferase, EC 2.4.2.7, 2.4.2.8
   Adenine + 5-Phospho-alpha-D-ribose 1-diphosphate -> AMP + Diphosphate  (cytoplasm)
   Genes: Helicobacter_pylori_BM013A__.RAST.CDS.520
2. Guanine Phosphoribosyltransferase, EC 2.4.2.22, 2.4.2.7, 2.4.2.8
   Guanine + 5-Phospho-alpha-D-ribose 1-diphosphate -> GMP + Diphosphate  (cytoplasm)
   Genes: Helicobacter_pylori_BM013A__.RAST.CDS.683

Beta-alanine metabolism
1. Aspartate 1-Decarboxylase, EC 4.1.1.11, 4.1.1.15
   L-aspartate + H+ -> beta-alanine + CO2  (cytoplasm)
   Genes: Helicobacter_pylori_BM013A__.RAST.CDS.33

Aminobenzoate degradation
1. Acylamide aminohydrolase, EC 3.5.1.4
   Benzamide + H2O -> benzoate + Ammonium  (cytoplasm)
   Genes: Helicobacter_pylori_BM013A__.RAST.CDS.296

Transport, extracellular
1. Benzamide diffusion extracellular to periplasm
   Benzamide [extracellular] <-> Benzamide [periplasm]

Pyrimidine catabolism
1. DUTP Diphosphatase, EC 3.6.1.-, 3.6.1.23, 3.6.1.9
   dUTP + H2O -> dUMP + H+ + Diphosphate  (cytoplasm)
   Genes: Helicobacter_pylori_BM013A__.RAST.CDS.815
2. 5-Nucleotidase (dUMP), EC 3.1.3.5, 3.1.3.89
   dUMP + H2O -> Deoxyuridine + phosphate  (cytoplasm)
   Genes: Helicobacter_pylori_BM013A__.RAST.CDS.877

Nucleotide sugar metabolism
1. Glucose-1-Phosphate Thymidylyltransferase, EC 2.7.7.24
   dTTP + D-Glucose 1-phosphate + H+ -> dTDP-glucose(2-) + Diphosphate  (cytoplasm)
2. DTDPglucose 4, 6-Dehydratase, EC 4.2.1.46
   dTDP-glucose(2-) -> dTDP-4-dehydro-6-deoxy-alpha-D-glucose(2-) + H2O  (cytoplasm)

Galactose metabolism
1. UTP-Glucose-1-Phosphate Uridylyltransferase, EC 2.7.7.9
   D-Glucose 1-phosphate + H+ + UTP <-> Diphosphate + UDPglucose  (cytoplasm)
   Genes: Helicobacter_pylori_BM013A__.RAST.CDS.595
2. UDPglucose 4-Epimerase, EC 5.1.3.2
   UDPglucose <-> UDP-D-galactose(2-)  (cytoplasm)
   Genes: Helicobacter_pylori_BM013A__.RAST.CDS.1023

tRNA Charging
1. glutamyl-tRNA reductase, EC 1.2.1.70
   L-Glutamyl-tRNA(Glu) + H+ + NADPH -> L-Glutamate 1-semialdehyde + NADP+ + tRNA (Glu)  (cytoplasm)
   Genes: Helicobacter_pylori_BM013A__.RAST.CDS.244
2. Glutamyl-tRNA synthetase, EC 6.1.1.17
   ATP + L-glutamate + tRNA (Glu) -> AMP + L-Glutamyl-tRNA(Glu) + Diphosphate  (cytoplasm)
   Genes: Helicobacter_pylori_BM013A__.RAST.CDS.456

Miscellaneous
1. Carboxylic Acid Dissociation, EC 4.2.1.1
   CO2 + H2O <-> H+ + Bicarbonate  (cytoplasm)
   Genes: Helicobacter_pylori_BM013A__.RAST.CDS.4 or Helicobacter_pylori_BM013A__.RAST.CDS.1121

Histidine metabolism
1. iad[c] amidohydrolase, EC 3.5.1.4
   H2O + Indole-3-acetamide -> indole-3-acetate + Ammonium  (cytoplasm)
   Genes: Helicobacter_pylori_BM013A__.RAST.CDS.296

Oxidative phosphorylation
1. Inorganic Diphosphatase, EC 3.6.1.1
   H2O + Diphosphate -> H+ + 2 phosphate  (cytoplasm)
   Genes: Helicobacter_pylori_BM013A__.RAST.CDS.569

Others
1. Peptide-methionine thioredoxin-disulfide S-oxidoreductase
   H2O + Peptide-L-methionine + Oxidized thioredoxin <-> Peptide-L-methionine (R)-S-oxide + Reduced thioredoxin  (cytoplasm)
   Genes: Helicobacter_pylori_BM013A__.RAST.CDS.225

Sulfur metabolism
1. Thioredoxin reductase (EC 1.8.1.9)
   H+ + NADPH + Oxidized thioredoxin <-> NADP+ + Reduced thioredoxin  (cytoplasm)
   Genes: Helicobacter_pylori_BM013A__.RAST.CDS.774